One subsystem of Model Exported from COBRA Toolbox (hongzhonglu/yeast_GEM_multi_omics_analysis), a genome-scale metabolic model of Saccharomyces cerevisiae S288C: 13 reactions and 16 genes.

1. 5'-nucleotidase (CMP)
   CMP + H2O → cytidine + phosphate  (cytoplasm)
   Genes: PHM8 or SDT1

2. 5'-nucleotidase (UMP)
   H2O + UMP → phosphate + uridine  (cytoplasm)
   Genes: PHM8 or SDT1

3. NAD nucleosidase nuclear
   H2O + NAD → ADP-ribose + H+ + nicotinamide  (cytoplasm)
   Genes: SIR2 or HST4 or HST1 or HST3 or HST2

4. NADH kinase
   ATP + NADH → ADP + H+ + NADPH  (cytoplasm)
   Genes: YEF1 or UTR1

5. NAPRtase
   ATP + H+ + nicotinate + PRPP → ADP + diphosphate + nicotinic acid D-ribonucleotide + phosphate  (cytoplasm)
   Genes: NPT1

6. nicotinamide-nucleotide adenylyltransferase
   ATP + H+ + NMN → diphosphate + NAD  (cytoplasm)
   Genes: NMA2 or NMA1

7. nicotinate-nucleotide diphosphorylase (carboxylating)
   2 H+ + PRPP + quinolinate → CO2 + diphosphate + nicotinic acid D-ribonucleotide  (cytoplasm)
   Genes: BNA6

8. nicotinate-nucleotide adenylyltransferase
   ATP + H+ + nicotinic acid D-ribonucleotide → deamido-NAD(+) + diphosphate  (cytoplasm)
   Genes: NMA2 or NMA1

9. NAD synthase
   ATP + deamido-NAD(+) + H2O + L-glutamine → AMP + diphosphate + H+ + L-glutamate + NAD  (cytoplasm)
   Genes: QNS1

10. nicotinate-nucleotide diphosphorylase (carboxylating)
   2 H+ + PRPP + quinolinate → CO2 + diphosphate + nicotinic acid D-ribonucleotide  (cytoplasm)
   Genes: BNA6

11. purine-nucleoside phosphorylase
   nicotinamide riboside + phosphate → alpha-D-ribose 1-phosphate(2-) + H+ + nicotinamide  (cytoplasm)
   Genes: PNP1

12. nicotinamidase
   H2O + nicotinamide → ammonium + nicotinate  (cytoplasm)
   Genes: PNC1

13. NAPRtase
   ATP + H+ + nicotinate + PRPP → ADP + diphosphate + nicotinic acid D-ribonucleotide + phosphate  (cytoplasm)
   Genes: NPT1

Subsystem: Nicotinate and nicotinamide metabolism